One subsystem of AGORA2 Acinetobacter baumannii Ab11111, a genome-scale metabolic model of Acinetobacter baumannii Ab11111, version 2.01: 9 reactions and 14 genes.

reaction | equation | compartment | EC | gene rule | PMID
5 carboxymethyl 2 hydroxymuconate delta isomerase | 5-Carboxymethyl-2-hydroxymuconate <=> 5-Carboxy-2-oxohept-3-enedioate | cytosol | 5.3.3.10 | W9G_RS11855 | -
Arogenate dehydrogenase (NAD+) | L-Arogenate + Nicotinamide adenine dinucleotide <=> Carbon dioxide + Nicotinamide adenine dinucleotide - reduced + L-tyrosine | cytosol | 1.3.1.43 | 1168588.3.1309_23_6.peg | -
Tyrosine Transaminase | 2-Oxoglutarate + L-tyrosine <=> 3-(4-hydroxyphenyl)pyruvate + L-glutamate | cytosol | 2.6.1.1, 2.6.1.5, 2.6.1.57, 2.6.1.9 | 1168588.3.1289_21.peg or 1168588.3.155_21.peg or 1168588.3.1642_21.peg or 1168588.3.2304_21.peg or 1168588.3.2320_21.peg or 1168588.3.3236_20.peg or 1168588.3.3661_21.peg or 1168588.3.3785_16.peg or 1168588.3.82_21.peg | -
4-Hydroxyphenylpyruvate:Oxygen Oxidoreductase | 3-(4-hydroxyphenyl)pyruvate + O2 => Carbon dioxide + homogentisate | cytosol | 1.13.11.27 | W9G_RS04935 | -
indolepyruvate ferredoxin oxidoreductase (hydroxyphenylpyvurate) | 3-(4-hydroxyphenyl)pyruvate + Coenzyme A + Oxidized ferredoxin + proton <=> Carbon dioxide + Reduced ferredoxin + 4-Hydroxyphenylacetyl-CoA | cytosol | 1.2.7.8 | - | -
phenylacetate-CoA ligase (hydroxyphenylacetate) | 4-hydroxyphenylacetate + ATP + Coenzyme A <=> AMP + 4-Hydroxyphenylacetyl-CoA + Diphosphate | cytosol | 6.2.1.- | - | -
prephenate dehydrogenase | Nicotinamide adenine dinucleotide + Prephenate => 3-(4-hydroxyphenyl)pyruvate + Carbon dioxide + Nicotinamide adenine dinucleotide - reduced | cytosol | 1.3.1.12 | 1168588.3.1309_23_6.peg | -
PrephenateNADP+ oxidoreductase(decarboxylating) | Nicotinamide adenine dinucleotide phosphate + Prephenate => 3-(4-hydroxyphenyl)pyruvate + Carbon dioxide + Nicotinamide adenine dinucleotide phosphate - reduced | cytosol | 1.3.1.13 | W9G_RS10960 | -
Tyramine:Oxygen Oxidoreductase (Deaminating) (Flavin-Containing) (Cytosol) | Water + O2 + Tyramine => (4-hydroxyphenyl)acetaldehyde + Hydrogen peroxide + Ammonium | cytosol | 1.4.3.21, 1.4.3.4, 1.4.9.2, 1.4.99.4 | W9G_RS13345 | -

Genes: W9G_RS04935, W9G_RS11855, 1168588.3.1309_23_6.peg, W9G_RS10960, W9G_RS13345, 1168588.3.1289_21.peg, 1168588.3.155_21.peg, 1168588.3.1642_21.peg, 1168588.3.2304_21.peg, 1168588.3.2320_21.peg, 1168588.3.3236_20.peg, 1168588.3.3661_21.peg, 1168588.3.3785_16.peg, 1168588.3.82_21.peg

Subsystem: Tyrosine metabolism